Folate metabolism in Escherichia coli 99 0713
Subsystem of AGORA2 Escherichia coli 99 0713, a genome-scale metabolic model of Escherichia coli 99 0713, version 2.01. It holds 29 reactions and 32 genes.

1. 4-amino-4-deoxychorismate synthase (ADCS), EC 2.6.1.85
   chorismate + L-glutamine => 4-amino-4-deoxychorismate + L-glutamate  (cytosol)
   Genes: 1005424.3.2453_22.peg or 1005424.3.4132_21.peg
   MetaNetX MNXR30623

2. 4-aminobenzoate synthase (ADCL), EC 4.1.3.38
   4-amino-4-deoxychorismate => 4-Aminobenzoate + H+ + Pyruvate  (cytosol)
   Genes: 1005424.3.1658.peg
   MetaNetX MNXR467

3. dihydropteroate synthase (DHPS), EC 2.5.1.15
   2-Amino-4-hydroxy-6-hydroxymethyl-7,8-dihydropteridine + 4-Aminobenzoate => Dihydropteroate + H2O  (cytosol)
   Genes: (WP_000764731.1 or BE07_RS05745) or WP_000445231.1
   MetaNetX MNXR1587

4. dihydrofolate synthase (DHFS), EC 6.3.2.12
   ATP + Dihydropteroate + L-glutamate => ADP + 7,8-Dihydrofolate + H+ + phosphate  (cytosol)
   Genes: 1005424.3.3041_11_19.peg
   MetaNetX MNXR32670

5. dihydrofolate reductase (DHFOR2), EC 1.5.1.3
   7,8-Dihydrofolate + NADP+ <=> Folate + NADPH  (cytosol)
   Genes: BE07_RS13715 or (BE07_RS22740 or WP_000624372.1)
   MetaNetX MNXR2269

6. Dihydrofolate Reductase (DHFR), EC 1.5.1.3
   7,8-Dihydrofolate + H+ + NADPH <=> NADP+ + 5,6,7,8-Tetrahydrofolate  (cytosol)
   Genes: 1005424.3.176_12.peg
   Rhea 15012; KEGG R00939; MetaNetX MNXR97401

7. 5-Formyltetrahydrofolate:L-glutamate N-formiminotransferase (5MTHFGLUNFT)
   5-formyltetrahydrofolate(2-) + L-glutamate <=> H+ + N-Formyl-L-glutamate + 5,6,7,8-Tetrahydrofolate  (cytosol)
   Genes: WP_000004459.1 or BE07_RS02645

8. TetrahydrofolateL-glutamate gamma-ligase (ADP-forming) (FPGS_tm), EC 6.3.2.17
   ATP + L-glutamate + 5,6,7,8-Tetrahydrofolate => ADP + H+ + phosphate + Tetrahydrofolyl-[Glu](2)  (cytosol)
   Genes: 1005424.3.3041_11_19.peg
   MetaNetX MNXR82872

9. Glutamate formiminotransferase (EC 2.1.2.5) @ Glutamate formyltransferase (GLUFORT)
   5-Formiminotetrahydrofolate + L-glutamate <=> N-Formimidoyl-L-glutamate + H+ + 5,6,7,8-Tetrahydrofolate  (cytosol)
   Genes: WP_000004459.1 or BE07_RS02645
   MetaNetX MNXR32839

10. Glycine Cleavage System (GLYCL), EC 2.1.2.10
   Glycine + NAD+ + 5,6,7,8-Tetrahydrofolate => CO2 + 5,10-Methylenetetrahydrofolate + NADH + Ammonium  (cytosol)
   Genes: BE07_RS09085 or WP_001028610.1
   MetaNetX MNXR83036

11. methylenetetrahydrofolate reductase NADPH2 (METFR), EC 1.5.1.20
   5-Methyltetrahydrofolate + NADP+ <=> 2 H+ + 5,10-Methylenetetrahydrofolate + NADPH  (cytosol)
   Genes: BE07_RS02145 or WP_001008791.1
   MetaNetX MNXR3645

12. Methylenetetrahydrofolate Dehydrogenase (NADP) (MTHFD), EC 1.5.1.5
   5,10-Methylenetetrahydrofolate + NADP+ <=> 5,10-Methenyltetrahydrofolate + NADPH  (cytosol)
   Genes: BE07_RS19790 and BE07_RS19790
   Rhea 22815; KEGG R01220; MetaNetX MNXR101749

13. aminomethyltransferase (FOMETR)
   5-formyltetrahydrofolate(2-) + H+ <=> H2O + 5,10-Methenyltetrahydrofolate  (cytosol)
   Genes: WP_001028610.1 or BE07_RS09085
   MetaNetX MNXR2272

14. Methenyltetrahydrofolate Cyclohydrolase (MTHFC), EC 3.5.4.9
   H2O + 5,10-Methenyltetrahydrofolate <=> 10-Formyltetrahydrofolate + H+  (cytosol)
   Genes: BE07_RS19790 and BE07_RS19790
   Rhea 23703; KEGG R01655; MetaNetX MNXR101748

15. Folylpolyglutamate Synthetase (10Fthf) (FPGS7), EC 6.3.2.17
   10-Formyltetrahydrofolate + ATP + 4 L-glutamate => 10-formyltetrahydrofolate-[Glu](5) + ADP + 3 H2O + H+ + phosphate  (cytosol)
   Genes: BE07_RS10080 and BE07_RS10080
   MetaNetX MNXR81305

16. formyltetrahydrofolate deformylase (FTHFD), EC 3.5.1.10
   10-Formyltetrahydrofolate + H2O => Formate + H+ + 5,6,7,8-Tetrahydrofolate  (cytosol)
   Genes: BE07_RS15435 or WP_000555853.1
   MetaNetX MNXR2317

17. rxn03005 (THFHL)
   N2-Formyl-N1-(5-phospho-D-ribosyl)glycinamide + 2 H+ + 5,6,7,8-Tetrahydrofolate <=> N1-(5-Phospho-D-ribosyl)glycinamide + H2O + 5,10-Methenyltetrahydrofolate  (cytosol)
   Genes: BE07_RS09085 or WP_001028610.1

18. dihydropteroate synthase (FOLD3), EC 2.5.1.15
   2-Amino-4-hydroxy-6-hydroxymethyl-7,8-dihydropteridine diphosphate + 4-Aminobenzoate => Dihydropteroate + Diphosphate  (cytosol)
   Genes: 1005424.3.4008.peg
   MetaNetX MNXR69004

19. alkaline phosphatase (Dihydroneopterin) (AKP1), EC 3.1.3.1
   7,8-dihydroneopterin 3-triphosphate(4-) + 3 H2O => Dihydroneopterin + 2 H+ + 3 phosphate  (cytosol)
   Genes: WP_001301493.1 or BE07_RS20805
   MetaNetX MNXR603

20. dihydroneopterin aldolase (DHNPA), EC 4.1.2.25
   Dihydroneopterin => 2-Amino-4-hydroxy-6-hydroxymethyl-7,8-dihydropteridine + glycolaldehyde  (cytosol)
   Genes: 1005424.3.3885_7.peg
   MetaNetX MNXR1567

21. 2-amino-4-hydroxy-6-hydroxymethyldihydropteridine diphosphokinase (HPPK), EC 2.7.6.3
   2-Amino-4-hydroxy-6-hydroxymethyl-7,8-dihydropteridine + ATP => 2-Amino-4-hydroxy-6-hydroxymethyl-7,8-dihydropteridine diphosphate + AMP + H+  (cytosol)
   Genes: 1005424.3.274.peg
   MetaNetX MNXR55638

22. Meso-diaminopimelate D-dehydrogenase (DAPMDH), EC 1.4.1.16
   meso-2,6-Diaminoheptanedioate + H2O + NADP+ <=> H+ + L-2-Amino-6-oxopimelate + NADPH + Ammonium  (cytosol)
   Genes: 1005424.3.3631.peg
   MetaNetX MNXR93769

23. Dihydroneopterin triphosphate pyrophosphatase (DNTPPA), EC 3.6.1.-
   7,8-dihydroneopterin 3-triphosphate(4-) + H2O => Dihydroneopterin monophosphate + H+ + Diphosphate  (cytosol)
   MetaNetX MNXR1717

24. Dihydroneopterin monophosphate dephosphorylase (DNMPPA), EC 3.6.1.-
   Dihydroneopterin monophosphate + H2O => Dihydroneopterin + phosphate  (cytosol)
   MetaNetX MNXR1716

25. 5-Formethyltetrahydrofolate Cyclo-Ligase (FTHFCL), EC 6.3.3.2
   5-formyltetrahydrofolate(2-) + ATP => ADP + 5,10-Methenyltetrahydrofolate + phosphate  (cytosol)
   Genes: BE07_RS07050 or WP_000192748.1
   Rhea 10491; KEGG R02301; MetaNetX MNXR99668

26. GTP 7, 8-8, 9-Dihydrolase (r0120), EC 3.5.4.16
   GTP + H2O => Formamidopyrimidine nucleoside triphosphate  (cytosol)
   Genes: BE07_RS10850 or (WP_001065705.1 or BE07_RS03695)
   MetaNetX MNXR2834

27. Formamidopyrimidine Nucleoside Triphosphate 7, 8-8, 9-Dihydrolase (r0775), EC 3.5.4.16
   Formamidopyrimidine nucleoside triphosphate + H2O => 2,5-Diaminopyrimidine nucleoside triphosphate + Formate + H+  (cytosol)
   Genes: BE07_RS10850 or (BE07_RS03695 or WP_001065705.1)
   MetaNetX MNXR85297

28. GTP 7, 8-8, 9-Dihydrolase (r0777), EC 3.5.4.16
   2,5-Diaminopyrimidine nucleoside triphosphate => 2,5-Diamino-6-(5-triphosphoryl-3,4-trihydroxy-2-oxopentyl)- amino-4-oxopyrimidine  (cytosol)
   Genes: BE07_RS10850 or (BE07_RS03695 or WP_001065705.1)
   MetaNetX MNXR74388

29. 2-Amino-4-Hydroxy-6- (Erythro-1, 2, 3-Trihydroxypropyl) Dihydropteridine Triphosphate 7, 8-8, 9-Dihydrolase (r0708), EC 3.5.4.16
   7,8-dihydroneopterin 3-triphosphate(4-) + H2O => 2,5-Diamino-6-(5-triphosphoryl-3,4-trihydroxy-2-oxopentyl)- amino-4-oxopyrimidine  (cytosol)
   Genes: BE07_RS10850 or (BE07_RS03695 or WP_001065705.1)
   MetaNetX MNXR74304